Fructose and mannose metabolism in Pseudomonas aeruginosa LCT PA102
Subsystem of AGORA2 Pseudomonas aeruginosa LCT PA102, a genome-scale metabolic model of Pseudomonas aeruginosa LCT PA102, version 2.01. It holds 20 reactions and 37 genes.
Reactions are grouped by the subsystem they have in other AGORA2 strains.

- ATP + Erythritol <=> ADP + D-Erythritol 4-phosphate in the cytoplasm. ATP:erythritol 4-phosphotransferase, encoded by WP_003092168.1 or WP_003122935.1 or W7O_RS0123705 or W7O_RS0123690 or WP_003092161.1.
- D-Fructose 1-phosphate <=> Dihydroxyacetone phosphate + D-Glyceraldehyde in the cytoplasm. D-Fructose 1-Phosphate D-Glyceraldehyde-3-Phosphate-Lyase (EC 4.1.2.13), encoded by W7O_RS0119530. Rhea 30854; KEGG R02568; MetaNetX MNXR99460.
- L-Rhamnulose 1-phosphate <=> Dihydroxyacetone phosphate + (S)-lactaldehyde in the cytoplasm. Rhamnulose-1-phosphate aldolase (EC 4.1.2.19), encoded by W7O_RS0129325 or W7O_RS0123535. MetaNetX MNXR84117.
- ATP + D-Glyceraldehyde => ADP + Glyceraldehyde 3-phosphate + H+ in the cytoplasm. Triokinase (EC 2.7.1.28), encoded by W7O_RS0106955. KEGG R01059; MetaNetX MNXR104940.
- beta-D-fructofuranose 2,6-bisphosphate(4-) + H2O => D-Fructose 6-phosphate + phosphate in the cytoplasm. Fructose-2, 6-Bisphosphate 2-Phosphatase (EC 3.1.3.46), encoded by WP_003106611.1. KEGG R02731; MetaNetX MNXR99466.
- ADP + D-Fructose 6-phosphate <=> AMP + D-Fructose 1,6-bisphosphate + H+ in the cytoplasm. ADP:D-fructose-6-phosphate 1-phosphotransferase, encoded by W7O_RS0102080 or WP_012614244.1.
- D-Fructose 6-phosphate + phosphate => Acetyl phosphate + D-Erythrose 4-phosphate + H2O in the cytoplasm. D-Fructose-6-phosphate D-erythrose-4-phosphate-lyase (EC 4.1.2.22), encoded by W7O_RS0123535 or W7O_RS0129325. MetaNetX MNXR84793.
- D-Mannitol 1-phosphate + NAD+ <=> D-Fructose 6-phosphate + H+ + NADH in the cytoplasm. mannitol-1-phosphate 5-dehydrogenase (EC 1.1.1.17), no gene assigned. MetaNetX MNXR83262.
- D-Mannose 6-phosphate <=> D-Fructose 6-phosphate in the cytoplasm. Mannose-6-Phosphate Isomerase (EC 5.3.1.8), encoded by W7O_RS0131670 or W7O_RS0115995 or W7O_RS0123865 or W7O_RS0130325. KEGG R01819; MetaNetX MNXR101382.
- ATP + L-fucose => ADP + L-Fucose 1-phosphate + H+ in the cytoplasm. Fucokinase (EC 2.7.1.52), encoded by WP_003119535.1 or W7O_RS0123815. MetaNetX MNXR99595.
- GTP + H+ + D-Mannose 1-phosphate => GDP-alpha-D-mannose(2-) + Diphosphate in the cytoplasm. mannose-1-phosphate guanylyltransferase (EC 2.7.7.13), encoded by WP_016852410.1 or WP_016852410.1. Rhea 15232; KEGG R00885; MetaNetX MNXR101375.
- GDP-alpha-D-mannose(2-) + H2O + 2 NAD+ <=> GDP-D-mannuronate + 3 H+ + 2 NADH in the cytoplasm. GDP-D-mannose:NAD+ 6-oxidoreductase (EC 1.1.1.132), encoded by WP_003110461.1 or W7O_RS0123920 or W7O_RS0123920 or WP_003110461.1. MetaNetX MNXR6837.
- GDP-alpha-D-mannose(2-) => GDP-4-dehydro-6-deoxy-alpha-D-mannose(2-) + H2O in the cytoplasm. GDP-D-Mannose Dehydratase (EC 4.2.1.47), encoded by W7O_RS0116000 or WP_016852279.1 or W7O_RS0116005. Rhea 23823; KEGG R00888; MetaNetX MNXR100377.
- GDP + H+ + D-Mannose 1-phosphate => GDP-alpha-D-mannose(2-) + phosphate in the cytoplasm. Mannose-1-Phosphate Guanylyltransferase (GDP) (EC 2.7.7.22), encoded by W7O_RS0115995 or W7O_RS0123865 or W7O_RS0131670 or W7O_RS0131670 or W7O_RS0115995 or W7O_RS0123865. Rhea 12908; KEGG R00883; MetaNetX MNXR101376.
- D-Mannitol + NAD+ <=> D-Fructose + H+ + NADH in the cytoplasm. D-mannitol dehydrogenase (EC 1.1.1.67, 1.1.1.11), encoded by W7O_RS0131110. MetaNetX MNXR79224.
- ATP + D-Fructose => ADP + D-Fructose 6-phosphate + H+ in the cytoplasm. Hexokinase (D-Fructose:ATP) (EC 2.7.1.1, 2.7.1.4), encoded by WP_016561907.1 or W7O_RS0131100. KEGG R00867; MetaNetX MNXR100614.
- D-glucose <=> D-Fructose in the cytoplasm. xylose isomerase (EC 5.3.1.5), encoded by WP_003100194.1 or W7O_RS0112230. MetaNetX MNXR93649.
- D-Mannitol + NAD+ <=> H+ + D-Mannose + NADH in the cytoplasm. mannitol:NAD+ 1-oxidoreductase, encoded by WP_003105368.1.
- D-Mannose 1-phosphate <=> D-Mannose 6-phosphate in the cytoplasm. Phosphomannomutase (EC 5.4.2.8), encoded by W7O_RS0127010 or WP_016852264.1 or W7O_RS0115325. Rhea 11143; KEGG R01818; MetaNetX MNXR101729.
- H2O + NAD+ + Salicylaldehyde <=> 2 H+ + NADH + Salicylic acid, o-Hydroxybenzoic acid in the cytoplasm. salicylaldehyde:NAD+ oxidoreductase, encoded by WP_003111187.1 or W7O_RS0126010 or W7O_RS0125020 or WP_003102868.1.

Genes: W7O_RS0102080, WP_012614244.1, WP_003110461.1, W7O_RS0123920, WP_003092168.1, WP_003122935.1, W7O_RS0123705, W7O_RS0123690, WP_003092161.1, W7O_RS0123535, W7O_RS0129325, W7O_RS0119530, WP_003106611.1, WP_003119535.1, W7O_RS0123815, W7O_RS0116000, WP_016852279.1, W7O_RS0116005, WP_016561907.1, W7O_RS0131100, WP_016852410.1, W7O_RS0115995, W7O_RS0123865, W7O_RS0131670, W7O_RS0130325, W7O_RS0131110, WP_003105368.1, W7O_RS0127010, WP_016852264.1, W7O_RS0115325, WP_003111187.1, W7O_RS0126010, W7O_RS0125020, WP_003102868.1, W7O_RS0106955, WP_003100194.1, W7O_RS0112230